One subsystem of Rectum.out.p_ctg.gfa.seq.fa.len.linear.fa.bin.721 (ParkinsonLab/ChickenGIT_modeling), a genome-scale metabolic model of an organism or community that the file does not name: 13 reactions and 2 genes.

1. ATP:2'-deoxy-5-hydroxymethylcytidine-5'-diphosphate phosphotransferase, EC 2.7.4.6
   ATP + 2'-Deoxy-5-hydroxymethylcytidine-5'-diphosphate ⇌ ADP + 2'-Deoxy-5-hydroxymethylcytidine-5'-triphosphate  (cytosol)
   Genes: sequence_2_106660_107283

2. ATP:UDP phosphotransferase, EC 2.7.4.6
   ATP + UDP ⇌ ADP + UTP  (cytosol)
   Genes: sequence_2_106660_107283

3. ATP:GDP phosphotransferase, EC 2.7.4.6
   ATP + GDP ⇌ ADP + GTP  (cytosol)
   Genes: sequence_2_106660_107283

4. ATP:nucleoside-diphosphate phosphotransferase, EC 2.7.4.6
   ATP + NDP ⇌ ADP + NTP  (cytosol)
   Genes: sequence_2_106660_107283

5. ATP:CDP phosphotransferase, EC 2.7.4.6
   ATP + CDP ⇌ ADP + CTP  (cytosol)
   Genes: sequence_2_106660_107283

6. ATP:IDP phosphotransferase, EC 2.7.4.6
   ATP + IDP ⇌ ADP + ITP  (cytosol)
   Genes: sequence_2_106660_107283

7. ATP:dADP phosphotransferase, EC 2.7.4.6
   ATP + dADP ⇌ ADP + dATP  (cytosol)
   Genes: sequence_2_106660_107283

8. ATP:dGDP phosphotransferase, EC 2.7.4.6
   ATP + dGDP ⇌ ADP + dGTP  (cytosol)
   Genes: sequence_2_106660_107283

9. ATP:dTDP phosphotransferase, EC 2.7.4.6
   ATP + dTDP ⇌ ADP + TTP  (cytosol)
   Genes: sequence_2_106660_107283

10. ATP:dCDP phosphotransferase, EC 2.7.4.6
   ATP + dCDP ⇌ ADP + dCTP  (cytosol)
   Genes: sequence_2_106660_107283

11. ATP:dUDP phosphotransferase, EC 2.7.4.6
   ATP + dUDP ⇌ ADP + dUTP  (cytosol)
   Genes: sequence_2_106660_107283

12. ATP:dIDP phosphotransferase, EC 2.7.4.6
   ATP + dIDP ⇌ ADP + dITP  (cytosol)
   Genes: sequence_2_106660_107283

13. ATP:deoxynucleoside-phosphate phosphotransferase, EC 2.7.4.25, 2.7.4.14, 2.7.4.13
   ATP + Deoxynucleoside phosphate ⇌ ADP + Deoxynucleoside diphosphate  (cytosol)
   Genes: sequence_2_859311_859958

Subsystem: pyrimidine deoxyribonucleotide phosphorylation